# Citrate cycle (TCA cycle) - Rhodococcus sp. RCBS9
KEGG pathway rhrc00020
Organism: Rhodococcus sp. RCBS9 (Prokaryotes > Bacteria > Actinomycetota > Rhodococcus)
The steps and any description are KEGG's general ones. This genome's genes are matched to them by orthology.
Only part of this genome's gene assignments is listed here.
Class: Metabolism > Carbohydrate metabolism

## Reactions
* Acetyl-CoA + Oxaloacetate <=> Citrate. Citrate + CoA <=> Acetyl-CoA + H2O + Oxaloacetate (R00351, EC 2.3.3.1). Catalysed by citrate synthase: P0M12_05145.
* Enzyme N6-(dihydrolipoyl)lysine <=> Enzyme N6-(lipoyl)lysine. Enzyme N6-(dihydrolipoyl)lysine + NAD+ <=> Enzyme N6-(lipoyl)lysine + NADH + H+ (R07618, EC 1.8.1.4). Catalysed by dihydrolipoyl dehydrogenase: lpdA (P0M12_05035), lpdA (P0M12_11950), lpdA (P0M12_20030).
* Succinyl-CoA <=> Succinate. ATP + Succinate + CoA <=> ADP + Orthophosphate + Succinyl-CoA (R00405, EC 6.2.1.5). Catalysed by succinyl-CoA synthetase alpha subunit: sucD (P0M12_04220); succinyl-CoA synthetase beta subunit: sucC (P0M12_04225).
* Succinate <=> Fumarate. Quinone + Succinate <=> Hydroquinone + Fumarate (R02164, EC 1.3.5.1). Catalysed by succinate dehydrogenase cytochrome b subunit: P0M12_09625; succinate dehydrogenase membrane anchor subunit: P0M12_22570.

## Modules complete in this genome
* Citrate cycle, first carbon oxidation, oxaloacetate => 2-oxoglutarate (M00010)
* Citrate cycle, second carbon oxidation, 2-oxoglutarate => oxaloacetate (M00011)
* Gluconeogenesis, oxaloacetate => fructose-6P (M00003)
* Methylcitrate cycle (M00982)
